AGORA2 Chlorobium phaeobacteroides DSM 266: NAD metabolism
Organism: Chlorobium phaeobacteroides DSM 266
14 reactions and 9 genes.

reaction | equation | compartment | EC | gene rule | PMID
L-aspartate oxidase | L-aspartate + H2O + O2 => Hydrogen peroxide + Ammonium + Oxaloacetate | cytosol | 1.4.3.16 | CPHA266_RS04215 | -
L-aspartate oxidase | L-aspartate + Fumarate => H+ + Iminoaspartate + Succinate | cytosol | 1.4.3.16 | - | -
quinolinate synthase | Dihydroxyacetone phosphate + Iminoaspartate => 2 H2O + phosphate + quinolinate(2-) | cytosol | 4.1.99.- | CPHA266_RS04265 | -
Nicotinate-Nucleotide Diphosphorylase (Carboxylating) | 2 H+ + 5-Phospho-alpha-D-ribose 1-diphosphate + quinolinate(2-) => CO2 + Nicotinate D-ribonucleotide + Diphosphate | cytosol | 2.4.2.19 | CPHA266_RS11870 | -
Nicotinate-Nucleotide Adenylyltransferase | ATP + H+ + Nicotinate D-ribonucleotide => Deamino-NAD+ + Diphosphate | cytosol | 2.7.7.1, 2.7.7.18 | CPHA266_RS14015 | -
NAD synthase (nh3) | ATP + Deamino-NAD+ + Ammonium => AMP + H+ + NAD+ + Diphosphate | cytosol | 6.3.1.5, 6.3.5.1 | CPHA266_RS04210 | -
NAD Synthase (Glutamine-Hydrolysing) | ATP + Deamino-NAD+ + L-glutamine + H2O => AMP + L-glutamate + H+ + NAD+ + Diphosphate | cytosol | 6.3.5.1 | CPHA266_RS09745 | -
Nicotinate-nucleotide dimethylbenzimidazole phosphoribosyltransferase | 5,6-Dimethylbenzimidazole + Nicotinate D-ribonucleotide => N1-(5-Phospho-alpha-D-ribosyl)-5,6-dimethylbenzimidazole + H+ + Nicotinate | cytosol | 2.4.2.21 | CPHA266_RS05190 | -
nucleotide phosphatase | H+ + Nicotinate + alpha-D-Ribose 1-phosphate <=> Nicotinate D-ribonucleoside + phosphate | cytosol | 2.4.2.1 | CPHA266_RS03655 | -
Nicotinate D-Ribonucleoside Kinase | ATP + Nicotinate D-ribonucleoside => ADP + H+ + Nicotinate D-ribonucleotide | cytosol | 2.7.1.173 | - | -
L-aspartate oxidase | L-aspartate + O2 => Hydrogen peroxide + H+ + Iminoaspartate | cytosol | 1.4.3.16 | CPHA266_RS04215 | -
NAD Kinase | ATP + NAD+ => ADP + H+ + NADP+ | cytosol | 2.7.1.23 | CPHA266_RS13330 | -
NAD kinase (dTTP) | dTTP + NAD+ => dTDP + H+ + NADP+ | cytosol | 2.7.1.23 | CPHA266_RS13330 | -
Purine-Nucleoside Phosphorylase | phosphate + N-Ribosylnicotinamide <=> H+ + Nicotinamide + alpha-D-Ribose 1-phosphate | cytosol | 2.4.2.-, 2.4.2.1 | CPHA266_RS03655 | -

Genes: CPHA266_RS04215, CPHA266_RS13330, CPHA266_RS04210, CPHA266_RS09745, CPHA266_RS14015, CPHA266_RS05190, CPHA266_RS11870, CPHA266_RS03655, CPHA266_RS04265